MetaCyc:L-Ndelta-acetylornithine biosynthesis in an organism or community that the file does not name
Subsystem of Model Exported from COBRA Toolbox (emilpaulitz/PCM), a genome-scale metabolic model of an organism or community that the file does not name. It holds 6 reactions and 1 gene.

reaction | equation | compartment | EC | gene rule | PMID
L-arginine amidinohydrolase | H2O, water + L-Arginine + 0.00931979 prot_Q9ZPF5 -> L-Ornithine + Urea | chloroplast | 3.5.3.1 | At4g08870 | -
L-arginine amidinohydrolase (reversible) | L-Ornithine + Urea + 0.00931979 prot_Q9ZPF5 -> H2O, water + L-Arginine | chloroplast | 3.5.3.1 | At4g08870 | -
(spontaneous) (reversible) | H2O, water + H+, proton + (S)-1-pyrroline-5-carboxylate -> L-glutamic | chloroplast | - | - | -
L-ornithine:2-oxo-acid aminotransferase (reversible) | Glutamate + L-glutamic + 0.447201 prot_standard -> alpha-Ketoglutarate, 2-Oxoglutarate + L-Ornithine + H+, proton | chloroplast | 2.6.1.13 | - | -
L-ornithine:2-oxo-acid aminotransferase | alpha-Ketoglutarate, 2-Oxoglutarate + L-Ornithine + H+, proton + 0.447201 prot_standard -> Glutamate + L-glutamic | chloroplast | 2.6.1.13 | - | -
(spontaneous) | L-glutamic -> H2O, water + H+, proton + (S)-1-pyrroline-5-carboxylate | chloroplast | - | - | -